One subsystem of SRR9205572.asm1 (Gibbons-Lab/2021_microbiome_course_data), a genome-scale metabolic model of an organism or community that the file does not name: 15 reactions and 6 genes.
The model file names no subsystems; reactions are grouped by the subsystem or pathway that their identifiers have in BiGG, VMH, KEGG or MetaCyc, so a group may be only a fragment of its pathway.

1. Ampicilin  transport out via proton antiport TtgABC system  cytoplasmexternal
   Ampicillin [cytosol] + H+ [periplasm] → Ampicillin [extracellular space] + H+ [cytosol]
   Genes: k141_70_9 or (k141_39_260 and k141_57_47 and k141_60_147)

2. Ampicilin  transport out via proton antiport TtgABC system  periplasmexternal
   Ampicillin [periplasm] + H+ [periplasm] → Ampicillin [extracellular space] + H+ [cytosol]
   Genes: k141_70_9 or (k141_39_260 and k141_57_47 and k141_60_147)

3. Chloramphenicol extrusion
   Chloramphenicol [cytosol] + H+ [periplasm] → Chloramphenicol [extracellular space] + H+ [cytosol]
   Genes: k141_70_9 or (k141_39_260 and k141_57_47 and k141_60_147)

4. Formaldehyde extrusion pump
   Formaldehyde [cytosol] + H+ [periplasm] → Formaldehyde [extracellular space] + H+ [cytosol]
   Genes: k141_39_258 and k141_39_260 and k141_60_147

5. Formaldehyde extrusion  pp
   Formaldehyde [cytosol] + H+ [periplasm] → Formaldehyde [periplasm] + H+ [cytosol]
   Genes: k141_60_341

6. Indole 3 acetic acid export  periplasm
   H+ [periplasm] + Indole 3 acetate [cytosol] → H+ [cytosol] + Indole 3 acetate [periplasm]

7. Indole transport out via proton antiport  cytosolexternal
   H+ [periplasm] + Indole [cytosol] → H+ [cytosol] + Indole [extracellular space]
   Genes: k141_70_9 or (k141_39_260 and k141_57_47 and k141_60_147)

8. Indole transport out via proton antiport  periplasmexternal
   H+ [periplasm] + Indole [periplasm] → H+ [cytosol] + Indole [extracellular space]
   Genes: k141_70_9 or (k141_39_260 and k141_57_47 and k141_60_147)

9. M xylene  transport out via proton antiport  cytosolexternal
   H+ [periplasm] + M-Xylene [cytosol] → H+ [cytosol] + M-Xylene [extracellular space]
   Genes: k141_70_9 or (k141_39_260 and k141_57_47 and k141_60_147)

10. M xylene transport out via proton antiport  periplasmexternal
   H+ [periplasm] + M-Xylene [periplasm] → H+ [cytosol] + M-Xylene [extracellular space]
   Genes: k141_70_9 or (k141_39_260 and k141_57_47 and k141_60_147)

11. P xylene  transport out via proton antiport  cytosolexternal
   H+ [periplasm] + P-methyltoluene [cytosol] → H+ [cytosol] + P-methyltoluene [extracellular space]
   Genes: k141_70_9 or (k141_39_260 and k141_57_47 and k141_60_147)

12. P xylene transport out via proton antiport  periplasmexternal
   H+ [periplasm] + P-methyltoluene [periplasm] → H+ [cytosol] + P-methyltoluene [extracellular space]
   Genes: k141_70_9 or (k141_39_260 and k141_57_47 and k141_60_147)

13. Toluene  transport out via proton antiport  cytosolexternal
   H+ [periplasm] + Toluene [cytosol] → H+ [cytosol] + Toluene [extracellular space]
   Genes: k141_70_9 or (k141_39_260 and k141_57_47 and k141_60_147)

14. Toluene transport out via proton antiport  periplasmexternal
   H+ [periplasm] + Toluene [periplasm] → H+ [cytosol] + Toluene [extracellular space]
   Genes: k141_70_9 or (k141_39_260 and k141_57_47 and k141_60_147)

15. Tetracycline transport via TtgABC  system
   H+ [periplasm] + Tetracycline [cytosol] → H+ [cytosol] + Tetracycline [extracellular space]
   Genes: k141_70_9 or (k141_39_260 and k141_57_47 and k141_60_147)

Genes: k141_70_9, k141_39_260, k141_57_47, k141_60_147, k141_39_258, k141_60_341

Subsystem: Transport, solvent extrusion